Cardiolipin Biosynthesis CL(16:0/18:2(9Z,12Z)/20:0/20:4(8Z,11Z,14Z,17Z)) (SMP0098577, PW099600)

Organism: Drosophila melanogaster
Category: Metabolic

Summary:
Cardiolipin (CL) is an important component of the inner mitochondrial membrane where it constitutes about 20% of the total lipid composition. It is essential for the optimal function of numerous enzymes that are involved in mitochondrial energy metabolism (Wikipedia). Cardiolipin biosynthesis occurs mainly in the mitochondria, but there also exists an alternative synthesis route for CDP-diacylglycerol that takes place in the endoplasmic reticulum. This second route may supplement this pathway. All membrane-localized enzymes are coloured dark green in the image. First, dihydroxyacetone phosphate (or glycerone phosphate) from glycolysis is used by the cytosolic enzyme glycerol-3-phosphate dehydrogenase [NAD(+)] to synthesize sn-glycerol 3-phosphate. Second, the mitochondrial outer membrane enzyme glycerol-3-phosphate acyltransferase esterifies an acyl-group to the sn-1 position of sn-glycerol 3-phosphate to form 1-acyl-sn-glycerol 3-phosphate (lysophosphatidic acid or LPA). Third, the enzyme 1-acyl-sn-glycerol-3-phosphate acyltransferase converts LPA into phosphatidic acid (PA or 1,2-diacyl-sn-glycerol 3-phosphate) by esterifying an acyl-group to the sn-2 position of the glycerol backbone. PA is then transferred to the inner mitochondrial membrane to continue cardiolipin synthesis. Fourth, magnesium-dependent phosphatidate cytidylyltransferase catalyzes the conversion of PA into CDP-diacylglycerol. Fifth, CDP-diacylglycerol--glycerol-3-phosphate 3-phosphatidyltransferase synthesizes phosphatidylglycerophosphate (PGP). Sixth, phosphatidylglycerophosphatase and protein-tyrosine phosphatase dephosphorylates PGP to form phosphatidylglycerol (PG). Last, cardiolipin synthase catalyzes the synthesis of cardiolipin by transferring a phosphatidyl group from a second CDP-diacylglycerol to PG. It requires a divalent metal cation cofactor.

Reactions:
1. NADH + Dihydroxyacetone phosphate + Hydrogen Ion => NAD + Glycerol 3-phosphate; enzyme: Glycerol-3-phosphate dehydrogenase [NAD(+)], cytoplasmic (Gpdh)
2. Palmityl-CoA + Glycerol 3-phosphate => Coenzyme A + LPA(16:0/0:0); enzyme: BcDNA.GH07066 (mino)
3. Linoleoyl-CoA + LPA(16:0/0:0) => Coenzyme A + PA(16:0/18:2(9Z,12Z)); enzyme: 1-acyl-sn-glycerol-3-phosphate acyltransferase (Agpat1)
4. Transport: PA(16:0/18:2(9Z,12Z)) [Mitochondrial Outer Membrane] => PA(16:0/18:2(9Z,12Z)) [Mitochondrial Inner Membrane]
5. Cytidine triphosphate + PA(16:0/18:2(9Z,12Z)) => CDP-DG(16:0/18:2(9Z,12Z)) + Pyrophosphate; enzyme: Phosphatidate cytidylyltransferase (CdsA-RA); EC 2.7.7.41
6. CDP-DG(16:0/18:2(9Z,12Z)) + Glycerol 3-phosphate => Cytidine monophosphate + PGP(16:0/18:2(9Z,12Z)); enzyme: CDP-diacylglycerol--glycerol-3-phosphate 3-phosphatidyltransferase (PL D); EC 2.7.8.5
7. Water + PGP(16:0/18:2(9Z,12Z)) => PG(16:0/18:2(9Z,12Z)) + Phosphate; enzyme: Phosphatidylglycerophosphatase and protein-tyrosine phosphatase 1 (PTPMT1)
8. PG(16:0/18:2(9Z,12Z)) + CDP-DG(20:0/20:4(8Z,11Z,14Z,17Z)) => Cytidine monophosphate + CL(16:0/18:2(9Z,12Z)/20:0/20:4(8Z,11Z,14Z,17Z)); enzyme: Probable cardiolipin synthase (CMP-forming) (CLS)

Linked pathways:
Glycolysis via Dihydroxyacetone phosphate

Proteins:
Phosphatidate cytidylyltransferase (CdsA-RA, B6IDT4); BcDNA.GH07066 (mino, Q9Y137); 1-acyl-sn-glycerol-3-phosphate acyltransferase (Agpat1, Q9VYJ4); Glycerol-3-phosphate dehydrogenase [NAD(+)], cytoplasmic (Gpdh, Q9VML0); CDP-diacylglycerol--glycerol-3-phosphate 3-phosphatidyltransferase (PL D, Q9VE36); Phosphatidylglycerophosphatase and protein-tyrosine phosphatase 1 (PTPMT1, Q9VCI6); Probable cardiolipin synthase (CMP-forming) (CLS, Q9VBN4)

Metabolites:
CDP-DG(16:0/18:2(9Z,12Z)); CDP-DG(20:0/20:4(8Z,11Z,14Z,17Z)); CL(16:0/18:2(9Z,12Z)/20:0/20:4(8Z,11Z,14Z,17Z)); Coenzyme A; Cytidine monophosphate; Cytidine triphosphate; Dihydroxyacetone phosphate; Glycerol 3-phosphate; Hydrogen Ion; LPA(16:0/0:0); Linoleoyl-CoA; NAD; NADH; PA(16:0/18:2(9Z,12Z)); PG(16:0/18:2(9Z,12Z)); PGP(16:0/18:2(9Z,12Z)); Palmityl-CoA; Phosphate; Pyrophosphate; Water